# Cardiolipin Biosynthesis CL(22:5(7Z,10Z,13Z,16Z,19Z)/20:4(5Z,8Z,11Z,14Z)/20:2(11Z,14Z)/20:4(5Z,8Z,11Z,14Z)) (SMP0337018)

Organism: Mus musculus
Category: Metabolite Pathway / Metabolic

## Description
Cardiolipin (CL) is an important component of the inner mitochondrial membrane where it constitutes about 20% of the total lipid composition. It is essential for the optimal function of numerous enzymes that are involved in mitochondrial energy metabolism (Wikipedia). Cardiolipin biosynthesis occurs mainly in the mitochondria, but there also exists an alternative synthesis route for CDP-diacylglycerol that takes place in the endoplasmic reticulum. This second route may supplement this pathway. All membrane-localized enzymes are coloured dark green in the image. First, dihydroxyacetone phosphate (or glycerone phosphate) from glycolysis is used by the cytosolic enzyme glycerol-3-phosphate dehydrogenase [NAD(+)] to synthesize sn-glycerol 3-phosphate. Second, the mitochondrial outer membrane enzyme glycerol-3-phosphate acyltransferase esterifies an acyl-group to the sn-1 position of sn-glycerol 3-phosphate to form 1-acyl-sn-glycerol 3-phosphate (lysophosphatidic acid or LPA). Third, the enzyme 1-acyl-sn-glycerol-3-phosphate acyltransferase converts LPA into phosphatidic acid (PA or 1,2-diacyl-sn-glycerol 3-phosphate) by esterifying an acyl-group to the sn-2 position of the glycerol backbone. PA is then transferred to the inner mitochondrial membrane to continue cardiolipin synthesis. Fourth, magnesium-dependent phosphatidate cytidylyltransferase catalyzes the conversion of PA into CDP-diacylglycerol. Fifth, CDP-diacylglycerol--glycerol-3-phosphate 3-phosphatidyltransferase synthesizes phosphatidylglycerophosphate (PGP). Sixth, phosphatidylglycerophosphatase and protein-tyrosine phosphatase dephosphorylates PGP to form phosphatidylglycerol (PG). Last, cardiolipin synthase catalyzes the synthesis of cardiolipin by transferring a phosphatidyl group from a second CDP-diacylglycerol to PG. It requires a divalent metal cation cofactor.

## References
PMID 3027100, PMID 3755721, PMID 3015943, PMID 1721057, PMID 16682971, PMID 16141072